A KEGG organism pathway
Organism: Chlamydia trachomatis E/11023 (Prokaryotes > Bacteria > Chlamydiota > Chlamydia)
Derived from the reference map by orthology, which does not show that the pathway is active here.

## Reactions
- Thiamin diphosphate + 2-Oxobutanoate => 2-(alpha-Hydroxypropyl)thiamine diphosphate. 2-Oxobutanoate + Thiamin diphosphate <=> 2-(alpha-Hydroxypropyl)thiamine diphosphate + CO2 (R10996, EC 1.2.4.4). Catalysed by 2-oxoisovalerate dehydrogenase E1 component: E11023_01775.
- 2-(alpha-Hydroxypropyl)thiamine diphosphate + Enzyme N6-(lipoyl)lysine <=> Enzyme N6-(S-propyldihydrolipoyl)lysine + Thiamin diphosphate (R10997, EC 1.2.4.4). Catalysed by 2-oxoisovalerate dehydrogenase E1 component: E11023_01775.
- Enzyme N6-(dihydrolipoyl)lysine => Enzyme N6-(lipoyl)lysine. Enzyme N6-(dihydrolipoyl)lysine + NAD+ <=> Enzyme N6-(lipoyl)lysine + NADH + H+ (R07618, EC 1.8.1.4). Catalysed by dihydrolipoyl dehydrogenase: E11023_02925.
- Acetyl-CoA => Malonyl-CoA. ATP + Acetyl-CoA + HCO3- <=> ADP + Orthophosphate + Malonyl-CoA (R00742, EC 6.4.1.2). Catalysed by acetyl-CoA carboxylase, biotin carboxylase subunit: E11023_00645; acetyl-CoA carboxylase carboxyl transferase subunit alpha: E11023_01370; acetyl-CoA carboxylase carboxyl transferase subunit beta: E11023_01515; acetyl-CoA carboxylase biotin carboxyl carrier protein: E11023_00640.
- Succinate <=> Succinyl-CoA. ATP + Succinate + CoA <=> ADP + Orthophosphate + Succinyl-CoA (R00405, EC 6.2.1.5). Catalysed by succinyl-CoA synthetase alpha subunit: E11023_04375; succinyl-CoA synthetase beta subunit: sucC (E11023_04370).

This pathway is Propanoate metabolism - Chlamydia trachomatis E/11023.
KEGG pathway ctg00640
Class: Metabolism > Carbohydrate metabolism
